Fatty acid oxidation in Salmonella enterica subsp enterica serovar Montevideo str CT 02035327
Subsystem of AGORA2 Salmonella enterica subsp enterica serovar Montevideo str CT 02035327, a genome-scale metabolic model of Salmonella enterica subsp enterica serovar Montevideo str CT 02035327, version 2.01. It holds 10 reactions and 7 genes.

1. acetyl-CoA C-acyltransferase (butanoyl-CoA) (r), EC 2.3.1.16
   Acetyl-CoA + Butanoyl-CoA <-> 3-Oxohexanoyl-CoA + Coenzyme A  (cytosol)
   Genes: (SEEM5327_RS27980 or SEEM5327_RS31205) or (SEEM5327_RS41605 or SEEM5327_RS27980 or SEEM5327_RS31205)

2. acetyl-CoA C-acyltransferase (hexanoyl-CoA) (r), EC 2.3.1.16
   Acetyl-CoA + Hexanoyl-CoA (n-C6:0CoA) <-> 3-Oxooctanoyl-CoA + Coenzyme A  (cytosol)
   Genes: SEEM5327_RS27980 or SEEM5327_RS31205

3. acetyl-CoA C-acyltransferase (octanoyl-CoA) (r), EC 2.3.1.16
   Acetyl-CoA + Octanoyl-CoA (n-C8:0CoA) <-> 3-Oxodecanoyl-CoA + Coenzyme A  (cytosol)
   Genes: SEEM5327_RS27980 or SEEM5327_RS31205

4. acetyl-CoA C-acyltransferase (decanoyl-CoA) (r), EC 2.3.1.16
   Acetyl-CoA + Decanoyl-CoA (n-C10:0CoA) <-> 3-Oxododecanoyl-CoA + Coenzyme A  (cytosol)
   Genes: SEEM5327_RS27980 or SEEM5327_RS31205

5. acetyl-CoA C-acyltransferase (dodecanoyl-CoA) (r), EC 2.3.1.16
   Acetyl-CoA + Dodecanoyl-CoA (n-C12:0CoA) <-> 3-Oxotetradecanoyl-CoA + Coenzyme A  (cytosol)
   Genes: SEEM5327_RS31205 or SEEM5327_RS27980

6. acetyl-CoA C-acyltransferase (tetradecanoyl-CoA) (r), EC 2.3.1.16
   Acetyl-CoA + Tetradecanoyl-CoA (n-C14:0CoA) <-> 3-oxopalmitoyl-CoA(4-) + Coenzyme A  (cytosol)
   Genes: SEEM5327_RS27980 or SEEM5327_RS31205

7. Acetyl Coenzyme A Acp Transacylase, EC 2.3.1.38
   acyl carrier protein + Acetyl-CoA <-> Acetyl-ACP + Coenzyme A  (cytosol)
   Genes: SEEM5327_RS30095 and SEEM5327_RS30075

8. Butyrobetainyl-CoA conversion to crotonobetainyl-CoA
   gamma-butyrobetainyl-CoA + Nicotinamide adenine dinucleotide <-> crotonobetainyl-CoA + proton + Nicotinamide adenine dinucleotide - reduced  (cytosol)

9. crotonobetainyl-CoA: carnitine CoA transferase, EC 2.8.3.21
   L-Carnitine + crotonobetainyl-CoA <-> L-Carnitinyl-CoA + crotonobetaine  (cytosol)
   Genes: SEEM5327_RS35285

10. Malonyl Coenzyme A-Acp Transacylase, EC 2.3.1.85
   acyl carrier protein + Malonyl-CoA <-> Coenzyme A + Malonyl-[acyl-carrier protein]  (cytosol)
   Genes: SEEM5327_RS30080